Cardiolipin Biosynthesis CL(a-13:0/a-17:0/i-19:0/i-18:0) (SMP0044533, PW045437)

Organism: Homo sapiens
Category: Disease

Reactions:
1. NADH + Dihydroxyacetone phosphate + Hydrogen Ion => NAD + Glycerol 3-phosphate; enzyme: Glycerol-3-phosphate dehydrogenase [NAD(+)], cytoplasmic (GPD1)
2. Anteisotridecanoyl-CoA + Glycerol 3-phosphate => Coenzyme A + LPA(a-13:0/0:0); enzyme: Glycerol-3-phosphate acyltransferase 1, mitochondrial (GPAM)
3. Anteisoheptadecanoyl-CoA + LPA(a-13:0/0:0) => Coenzyme A + PA(a-13:0/a-17:0); enzyme: 1-acyl-sn-glycerol-3-phosphate acyltransferase epsilon (AGPAT5)
4. Cytidine triphosphate + PA(a-13:0/a-17:0) => CDP-DG(a-13:0/a-17:0) + Pyrophosphate; enzyme: Phosphatidate cytidylyltransferase 2 (CDS2); EC 2.7.7.41
5. CDP-DG(a-13:0/a-17:0) + Glycerol 3-phosphate => Cytidine monophosphate + PGP(a-13:0/a-17:0); enzyme: CDP-diacylglycerol--glycerol-3-phosphate 3-phosphatidyltransferase, mitochondrial (PGS1); EC 2.7.8.5
6. Water + PGP(a-13:0/a-17:0) => PG(a-13:0/a-17:0) + Phosphate; enzyme: Phosphatidylglycerophosphatase and protein-tyrosine phosphatase 1 (PTPMT1)
7. PG(a-13:0/a-17:0) + CDP-DG(i-19:0/i-18:0) => Cytidine monophosphate + CL(a-13:0/a-17:0/i-19:0/i-18:0); enzyme: Cardiolipin synthase (CRLS1)

Linked pathways:
Glycolysis via Dihydroxyacetone phosphate

Proteins:
Phosphatidate cytidylyltransferase 2 (CDS2, O95674); Cardiolipin synthase (CRLS1, Q9UJA2); CDP-diacylglycerol--glycerol-3-phosphate 3-phosphatidyltransferase, mitochondrial (PGS1, Q32NB8); Glycerol-3-phosphate acyltransferase 1, mitochondrial (GPAM, Q9HCL2); Glycerol-3-phosphate dehydrogenase [NAD(+)], cytoplasmic (GPD1, P21695); Phosphatidylglycerophosphatase and protein-tyrosine phosphatase 1 (PTPMT1, Q8WUK0); 1-acyl-sn-glycerol-3-phosphate acyltransferase epsilon (AGPAT5, Q9NUQ2)

Metabolites:
Anteisoheptadecanoyl-CoA; Anteisotridecanoyl-CoA; CDP-DG(a-13:0/a-17:0); CDP-DG(i-19:0/i-18:0); CL(a-13:0/a-17:0/i-19:0/i-18:0); Coenzyme A; Cytidine monophosphate; Cytidine triphosphate; Dihydroxyacetone phosphate; Glycerol 3-phosphate; Hydrogen Ion; LPA(a-13:0/0:0); NAD; NADH; PA(a-13:0/a-17:0); PG(a-13:0/a-17:0); PGP(a-13:0/a-17:0); Phosphate; Pyrophosphate; Water

Summary:
Cardiolipin (CL) is an important component of the inner mitochondrial membrane where it constitutes about 20% of the total lipid composition. It is essential for the optimal function of numerous enzymes that are involved in mitochondrial energy metabolism. (Wikipedia) Cardiolipin biosynthesis occurs mainly in the mitochondria, but there also exists an alternative synthesis route for CDP-diacylglycerol that takes place in the endoplasmic reticulum. This second route may supplement this pathway. All membrane-localized enzymes are coloured dark green in the image. First, dihydroxyacetone phosphate (or glycerone phosphate) from glycolysis is used by the cytosolic enzyme glycerol-3-phosphate dehydrogenase [NAD(+)] to synthesize sn-glycerol 3-phosphate. Second, the mitochondrial outer membrane enzyme glycerol-3-phosphate acyltransferase esterifies an acyl-group to the sn-1 position of sn-glycerol 3-phosphate to form 1-acyl-sn-glycerol 3-phosphate (lysophosphatidic acid or LPA). Third, the enzyme 1-acyl-sn-glycerol-3-phosphate acyltransferase converts LPA into phosphatidic acid (PA or 1,2-diacyl-sn-glycerol 3-phosphate) by esterifying an acyl-group to the sn-2 position of the glycerol backbone. PA is then transferred to the inner mitochondrial membrane to continue cardiolipin synthesis. Fourth, magnesium-dependent phosphatidate cytidylyltransferase catalyzes the conversion of PA into CDP-diacylglycerol. Fifth, CDP-diacylglycerol--glycerol-3-phosphate 3-phosphatidyltransferase synthesizes phosphatidylglycerophosphate (PGP). Sixth, phosphatidylglycerophosphatase and protein-tyrosine phosphatase dephosphorylates PGP to form phosphatidylglycerol (PG). Last, cardiolipin synthase catalyzes the synthesis of cardiolipin by transferring a phosphatidyl group from a second CDP-diacylglycerol to PG. It requires a divalent metal cation cofactor. Newly synthesized cardiolipins undergo remodeling, a process carried out by the enzyme tafazzin. A mutated tafazzin gene disrupts this post-synthetic remodeling and causes Barth syndrome (BTHS), an X-linked human disease (PMID: 16973164). BTHS patients seem to lack acyl specificity and consequently, many potential cardiolipin species can exist (PMID: 16226238).

References:
PMID 16678169, PMID 21173190, PMID 22409430, PMID 18238778, PMID 16460752, PMID 24549054, PMID 7772607, PMID 14702039, PMID 17974005